Alanine and aspartate metabolism in Acinetobacter baumannii strain 470.3349
Subsystem of iCN718 strain model 470.3349, a genome-scale metabolic model of Acinetobacter baumannii strain 470.3349. It holds 7 reactions and 9 genes.

1. Alanyl-tRNA synthetase (ALATRS), EC 6.1.1.7
   L-Alanine + ATP C10H12N5O13P3 + TRNA(Ala) <-> L-Alanyl-tRNA(Ala) + AMP C10H12N5O7P + Diphosphate  (cytosol)
   Genes: ABAYE2595

2. Aspartyl-tRNA(Asn) amidotransferase (ASNTRAT), EC 6.3.5.6
   L-Aspartyl-tRNA(Asn) + ATP C10H12N5O13P3 + L-Glutamine + H2O <-> ADP C10H12N5O10P2 + L-Asparaginyl-tRNA(Asn) + L-Glutamate + H+ + Phosphate  (cytosol)
   Genes: gatB [ABAYE0697] and ABAYE0698 and ABAYE0699

3. Aspartate transaminase (ASPTA), EC 2.6.1.1
   2-Oxoglutarate + L-Aspartate <-> L-Glutamate + Oxaloacetate  (cytosol)
   Genes: ABAYE0951

4. Nalpha-(beta-alanyl)-L-histidine hydrolase IR (NBAHH_ir)
   L-Carnosine + H2O -> Beta-Alanine + L-Histidine  (cytosol)
   Genes: ABAYE1209

5. Aspartyl-tRNA synthetase (ASPTRS), EC 6.1.1.12, 6.1.1.23
   L-Aspartate + ATP C10H12N5O13P3 + TRNA(Asp) -> AMP C10H12N5O7P + L-Aspartyl-tRNA(Asp) + Diphosphate  (cytosol)
   Genes: ABAYE0588

6. Asparagine synthase (glutamine-hydrolysing) (ASNS1), EC 6.3.5.4
   L-Aspartate + ATP C10H12N5O13P3 + L-Glutamine + H2O -> AMP C10H12N5O7P + L-Asparagine + L-Glutamate + H+ + Diphosphate  (cytosol)

7. L-asparaginase (ASNN), EC 3.5.1.1, 3.5.1.38, 3.5.5.4
   L-Asparagine + H2O -> L-Aspartate + Ammonium  (cytosol)
   Genes: ABAYE3351 or ABAYE2188